# Galactose metabolism - Methanosarcina barkeri Fusaro
KEGG pathway mba00052
Organism: Methanosarcina barkeri Fusaro (Prokaryotes > Archaea > Methanobacteriota > Methanosarcina)
Derived from the reference map by orthology, which does not show that the pathway is active here.
Class: Metabolism > Carbohydrate metabolism

## Galactose degradation, Leloir pathway, galactose => alpha-D-glucose-1P (module M00632, partly present)
Step 1: D-Galactose => alpha-D-Galactose. Reaction R10619. No gene is listed for this step.
Step 2: alpha-D-Galactose => alpha-D-Galactose 1-phosphate. Reaction R01092. No gene is listed for this step.
Step 3: alpha-D-Galactose 1-phosphate + UDP-glucose <=> UDP-alpha-D-galactose + D-Glucose 1-phosphate. UDP-glucose + alpha-D-Galactose 1-phosphate <=> D-Glucose 1-phosphate + UDP-alpha-D-galactose (R00955, EC 2.7.7.12). Catalysed by UDPglucose--hexose-1-phosphate uridylyltransferase: Mbar_A0295.
Step 4: UDP-alpha-D-galactose <=> UDP-glucose. UDP-glucose <=> UDP-alpha-D-galactose (R00291, EC 5.1.3.2). Catalysed by UDP-glucose 4-epimerase: Mbar_A0036, Mbar_A1122.

## Further reactions
- D-Glucose 1-phosphate <=> UDP-glucose. UTP + D-Glucose 1-phosphate <=> Diphosphate + UDP-glucose (R00289, EC 2.7.7.9). Catalysed by UTP--glucose-1-phosphate uridylyltransferase: Mbar_A1121, Mbar_A2905.
- D-Glucose 1-phosphate <=> alpha-D-Glucose 6-phosphate (R00959, EC 5.4.2.2). Catalysed by phosphomannomutase / phosphoglucomutase: Mbar_A0721, Mbar_A2225.
